# 2-Oxocarboxylic acid metabolism - Bernardetia litoralis
KEGG pathway fli01210
Organism: Bernardetia litoralis (Prokaryotes > Bacteria > Bacteroidota > Bernardetia)
The steps and any description are KEGG's general ones. This genome's genes are matched to them by orthology.
Class: Pathway map

Valine/isoleucine biosynthesis, pyruvate => valine / 2-oxobutanoate => isoleucine (module M00019, complete in this genome)
Step 1: Pyruvate => (S)-2-Acetolactate. (S)-2-Acetolactate + CO2 <=> 2 Pyruvate (R00226, EC 2.2.1.6). Catalysed by acetolactate synthase I/II/III large subunit: Fleli_1421; acetolactate synthase I/III small subunit: Fleli_1422.
Step 2: (S)-2-Acetolactate <=> 3-Hydroxy-3-methyl-2-oxobutanoic acid (R05071, EC 1.1.1.86). Catalysed by ketol-acid reductoisomerase: Fleli_1423.
Step 3: 3-Hydroxy-3-methyl-2-oxobutanoic acid => (R)-2,3-Dihydroxy-3-methylbutanoate. (R)-2,3-Dihydroxy-3-methylbutanoate + NADP+ <=> 3-Hydroxy-3-methyl-2-oxobutanoic acid + NADPH + H+ (R04440, EC 1.1.1.86). Catalysed by ketol-acid reductoisomerase: Fleli_1423.
  Alternative to steps 2-3: (S)-2-Acetolactate => (R)-2,3-Dihydroxy-3-methylbutanoate. (R)-2,3-Dihydroxy-3-methylbutanoate + NADP+ <=> (S)-2-Acetolactate + NADPH + H+ (R04439, EC 1.1.1.86). Catalysed by ketol-acid reductoisomerase: Fleli_1423.
Step 4: (R)-2,3-Dihydroxy-3-methylbutanoate => 3-Methyl-2-oxobutanoic acid. (R)-2,3-Dihydroxy-3-methylbutanoate <=> 3-Methyl-2-oxobutanoic acid + H2O (R04441, EC 4.2.1.9). Catalysed by dihydroxy-acid dehydratase: Fleli_1420.
Step 5: 3-Methyl-2-oxobutanoic acid <=> L-Valine. L-Valine + 2-Oxoglutarate <=> 3-Methyl-2-oxobutanoic acid + L-Glutamate (R01214, EC 2.6.1.42). Catalysed by branched-chain amino acid aminotransferase: Fleli_0251.
Step 6: New starting compound: 2-Oxobutanoate => (S)-2-Aceto-2-hydroxybutanoate. Pyruvate + 2-Oxobutanoate <=> (S)-2-Aceto-2-hydroxybutanoate + CO2 (R08648, EC 2.2.1.6). Catalysed by acetolactate synthase I/II/III large subunit: Fleli_1421; acetolactate synthase I/III small subunit: Fleli_1422.
Step 7: (S)-2-Aceto-2-hydroxybutanoate <=> (R)-3-Hydroxy-3-methyl-2-oxopentanoate (R05069, EC 1.1.1.86). Catalysed by ketol-acid reductoisomerase: Fleli_1423.
Step 8: (R)-3-Hydroxy-3-methyl-2-oxopentanoate => (R)-2,3-Dihydroxy-3-methylpentanoate. (R)-2,3-Dihydroxy-3-methylpentanoate + NADP+ <=> (R)-3-Hydroxy-3-methyl-2-oxopentanoate + NADPH + H+ (R05068, EC 1.1.1.86). Catalysed by ketol-acid reductoisomerase: Fleli_1423.
Step 9: (R)-2,3-Dihydroxy-3-methylpentanoate => (S)-3-Methyl-2-oxopentanoic acid. (R)-2,3-Dihydroxy-3-methylpentanoate <=> (S)-3-Methyl-2-oxopentanoic acid + H2O (R05070, EC 4.2.1.9). Catalysed by dihydroxy-acid dehydratase: Fleli_1420.
Step 10: (S)-3-Methyl-2-oxopentanoic acid <=> L-Isoleucine. L-Isoleucine + 2-Oxoglutarate <=> (S)-3-Methyl-2-oxopentanoic acid + L-Glutamate (R02199, EC 2.6.1.42). Catalysed by branched-chain amino acid aminotransferase: Fleli_0251.

Citrate cycle, first carbon oxidation, oxaloacetate => 2-oxoglutarate (module M00010, complete in this genome)
Step 1: Oxaloacetate + Acetyl-CoA => Citrate. Citrate + CoA <=> Acetyl-CoA + H2O + Oxaloacetate (R00351, EC 2.3.3.1). Catalysed by citrate synthase: Fleli_0981.
Step 2: Citrate => Isocitrate. Citrate <=> cis-Aconitate + H2O (R01325, EC 4.2.1.3). Catalysed by aconitate hydratase A / 2-methylisocitrate dehydratase: Fleli_2493. Then: Isocitrate <=> cis-Aconitate + H2O (R01900, EC 4.2.1.3). Catalysed by aconitate hydratase A / 2-methylisocitrate dehydratase: Fleli_2493. Alternatively: Citrate <=> Isocitrate (R01324, EC 4.2.1.3). Catalysed by aconitate hydratase A / 2-methylisocitrate dehydratase: Fleli_2493.
Step 3: Isocitrate => 2-Oxoglutarate. Isocitrate + NADP+ <=> Oxalosuccinate + NADPH + H+ (R01899, EC 1.1.1.42). Catalysed by isocitrate dehydrogenase: Fleli_0310. Then: Oxalosuccinate <=> 2-Oxoglutarate + CO2 (R00268, EC 1.1.1.42). Catalysed by isocitrate dehydrogenase: Fleli_0310. Alternatively: Isocitrate + NADP+ <=> 2-Oxoglutarate + CO2 + NADPH + H+ (R00267, EC 1.1.1.42). Catalysed by isocitrate dehydrogenase: Fleli_0310.

Ornithine biosynthesis, glutamate => ornithine (module M00028, partly present)
Step 1: L-Glutamate => N-Acetyl-L-glutamate. Reaction R00259. No gene is listed for this step.
Step 2: N-Acetyl-L-glutamate => N-Acetyl-L-glutamate 5-phosphate. ATP + N-Acetyl-L-glutamate <=> ADP + N-Acetyl-L-glutamate 5-phosphate (R02649, EC 2.7.2.8). Catalysed by acetylglutamate kinase: Fleli_4069.
Step 3: N-Acetyl-L-glutamate 5-phosphate => N-Acetyl-L-glutamate 5-semialdehyde. N-Acetyl-L-glutamate 5-semialdehyde + Orthophosphate + NADP+ <=> N-Acetyl-L-glutamate 5-phosphate + NADPH + H+ (R03443, EC 1.2.1.38). Catalysed by N-acetyl-gamma-glutamyl-phosphate reductase: Fleli_4072.
Step 4: N-Acetyl-L-glutamate 5-semialdehyde => N-Acetylornithine. N-Acetylornithine + 2-Oxoglutarate <=> N-Acetyl-L-glutamate 5-semialdehyde + L-Glutamate (R02283, EC 2.6.1.11). Catalysed by acetylornithine/N-succinyldiaminopimelate aminotransferase: Fleli_4071.
Step 5: N-Acetylornithine => L-Ornithine. N-Acetylornithine + H2O <=> Acetate + L-Ornithine (R00669, EC 3.5.1.16). Catalysed by acetylornithine deacetylase: Fleli_4068.

Further reactions
  L-Aspartate => 4-Phospho-L-aspartate. ATP + L-Aspartate <=> ADP + 4-Phospho-L-aspartate (R00480, EC 2.7.2.4). Catalysed by aspartate kinase: Fleli_3024.
  4-Phospho-L-aspartate => L-Aspartate 4-semialdehyde. L-Aspartate 4-semialdehyde + Orthophosphate + NADP+ <=> 4-Phospho-L-aspartate + NADPH + H+ (R02291, EC 1.2.1.11). Catalysed by aspartate-semialdehyde dehydrogenase: Fleli_3983.
  Links 2-Oxoglutarate + L-Phenylalanine and L-Glutamate + Phenylpyruvate. L-Phenylalanine + 2-Oxoglutarate <=> Phenylpyruvate + L-Glutamate (R00694, EC 2.6.1.1). Catalysed by aspartate aminotransferase: Fleli_0832.
  Links 2-Oxoglutarate + L-Tyrosine and L-Glutamate + 3-(4-Hydroxyphenyl)pyruvate. L-Tyrosine + 2-Oxoglutarate <=> 3-(4-Hydroxyphenyl)pyruvate + L-Glutamate (R00734, EC 2.6.1.1). Catalysed by aspartate aminotransferase: Fleli_0832.
  2-Oxoglutarate => Succinyl-CoA. 2-Oxoglutarate + CoA + NAD+ <=> Succinyl-CoA + CO2 + NADH + H+ (R08549, EC 1.2.1.105). Catalysed by 2-oxoglutarate dehydrogenase E1 component: Fleli_3692; dihydrolipoyl dehydrogenase: Fleli_1910, Fleli_3779; 2-oxoglutarate dehydrogenase E2 component (dihydrolipoamide succinyltransferase): Fleli_0218, Fleli_1168.
  2-Oxoadipate => Glutaryl-CoA. 2-Oxoadipate + CoA + NAD+ <=> Glutaryl-CoA + CO2 + NADH + H+ (R01933, EC 1.2.1.-). Catalysed by dihydrolipoyl dehydrogenase: Fleli_1910, Fleli_3779; 2-oxoglutarate dehydrogenase E2 component (dihydrolipoamide succinyltransferase): Fleli_0218, Fleli_1168.
  Pyruvate => Acetyl-CoA. Pyruvate + CoA + NAD+ <=> Acetyl-CoA + CO2 + NADH + H+ (R00209, EC 1.2.1.104). Catalysed by pyruvate dehydrogenase E1 component subunit alpha: Fleli_1620; pyruvate dehydrogenase E1 component subunit beta: Fleli_0138; dihydrolipoyl dehydrogenase: Fleli_1910, Fleli_3779; pyruvate dehydrogenase E2 component (dihydrolipoyllysine-residue acetyltransferase): Fleli_0115.
  3-Methyl-2-oxobutanoic acid => 2-Methylpropanoyl-CoA. 3-Methyl-2-oxobutanoic acid + CoA + NAD+ <=> 2-Methylpropanoyl-CoA + CO2 + NADH + H+ (R01210, EC 1.2.1.25). Catalysed by dihydrolipoyl dehydrogenase: Fleli_1910, Fleli_3779; 2-oxoisovalerate dehydrogenase E1 component: Fleli_3773.
  2-Oxobutanoate <=> (S)-2-Aminobutanoate. (S)-2-Aminobutanoate + 2-Oxoglutarate <=> 2-Oxobutanoate + L-Glutamate (R10991, EC 2.6.1.42). Catalysed by branched-chain amino acid aminotransferase: Fleli_0251.
  (S)-3-Methyl-2-oxopentanoic acid => (S)-2-Methylbutanoyl-CoA. (S)-3-Methyl-2-oxopentanoic acid + CoA + NAD+ <=> (S)-2-Methylbutanoyl-CoA + CO2 + NADH + H+ (R03171, EC 1.2.1.25). Catalysed by dihydrolipoyl dehydrogenase: Fleli_1910, Fleli_3779; 2-oxoisovalerate dehydrogenase E1 component: Fleli_3773.
  Oxaloacetate <=> L-Aspartate. L-Aspartate + 2-Oxoglutarate <=> Oxaloacetate + L-Glutamate (R00355, EC 2.6.1.1). Catalysed by aspartate aminotransferase: Fleli_0832.
  4-Methyl-2-oxopentanoate <=> L-Leucine. L-Leucine + 2-Oxoglutarate <=> 4-Methyl-2-oxopentanoate + L-Glutamate (R01090, EC 2.6.1.42). Catalysed by branched-chain amino acid aminotransferase: Fleli_0251.
  4-Methyl-2-oxopentanoate => 3-Methylbutanoyl-CoA. 4-Methyl-2-oxopentanoate + CoA + NAD+ <=> 3-Methylbutanoyl-CoA + CO2 + NADH + H+ (R01651, EC 1.2.1.25). Catalysed by dihydrolipoyl dehydrogenase: Fleli_1910, Fleli_3779; 2-oxoisovalerate dehydrogenase E1 component: Fleli_3773.
  Links 2-Oxo-5-methylthiopentanoic acid and Homomethionine. 2-Oxo-5-methylthiopentanoic acid + L-Amino acid <=> Homomethionine + 2-Oxo acid (R08622, EC 2.6.1.-). Catalysed by branched-chain amino acid aminotransferase: Fleli_0251.
  Links 2-Oxo-6-methylthiohexanoic acid and Dihomomethionine. 2-Oxo-6-methylthiohexanoic acid + L-Amino acid <=> Dihomomethionine + 2-Oxo acid (R08626, EC 2.6.1.-). Catalysed by branched-chain amino acid aminotransferase: Fleli_0251.

Modules complete in this genome
  Valine/isoleucine biosynthesis, pyruvate => valine / 2-oxobutanoate => isoleucine (M00019)
  Citrate cycle, first carbon oxidation, oxaloacetate => 2-oxoglutarate (M00010)
  Citrate cycle, second carbon oxidation, 2-oxoglutarate => oxaloacetate (M00011)
  Pyruvate oxidation, pyruvate => acetyl-CoA (M00307)
